# Ascorbate and aldarate metabolism - Synechococcus sp. LA31
KEGG pathway synl00053
Organism: Synechococcus sp. LA31 (Prokaryotes > Bacteria > Cyanobacteriota > Synechococcus)
The steps and any description are KEGG's general ones. This genome's genes are matched to them by orthology.
Only part of this genome's gene assignments is listed here.
Class: Metabolism > Carbohydrate metabolism

UDP-GlcA/GalA biosynthesis, UDP-Glc => UDP-GlcA => UDP-GalA (module M00999, complete in this genome):
(1) UDP-glucose => UDP-glucuronate. UDP-glucose + H2O + 2 NAD+ <=> UDP-glucuronate + 2 NADH + 2 H+ (R00286, EC 1.1.1.22). Catalysed by UDPglucose 6-dehydrogenase: KJJ24_10695.
(2) UDP-glucuronate <=> UDP-D-galacturonate (R01385, EC 5.1.3.6). Catalysed by UDP-glucuronate 4-epimerase: KJJ24_10685.

Further reactions:
- L-Gulonate <=> L-Gulono-1,4-lactone. L-Gulono-1,4-lactone + H2O <=> L-Gulonate (R02933, EC 3.1.1.17). Catalysed by gluconolactonase: KJJ24_01025.
- D-Glucuronolactone <=> D-Glucarate. D-Glucuronolactone + NAD+ + 2 H2O <=> D-Glucarate + NADH + H+ (R02957, EC 1.2.1.3). Catalysed by aldehyde dehydrogenase (NAD+): KJJ24_13775.
- 2,5-Dioxopentanoate <=> 2-Oxoglutarate. 2,5-Dioxopentanoate + NADP+ + H2O <=> 2-Oxoglutarate + NADPH + H+ (R00264, EC 1.2.1.3). Catalysed by aldehyde dehydrogenase (NAD+): KJJ24_13775.

Modules complete in this genome:
- UDP-GlcA/GalA biosynthesis, UDP-Glc => UDP-GlcA => UDP-GalA (M00999)
